# Pantothenate and CoA biosynthesis - Enterobacter sp. HNDS-6
KEGG pathway enth00770
Organism: Enterobacter sp. HNDS-6 (Prokaryotes > Bacteria > Enterobacteria > Enterobacter)
Genes are placed on KEGG's reference pathway by orthology. The organism may not use every step.
Only part of this genome's gene assignments is listed here.
Class: Metabolism > Metabolism of cofactors and vitamins

Pantothenate biosynthesis, valine/L-aspartate => pantothenate (module M00119, partly present)
Step 1: L-Valine <=> 3-Methyl-2-oxobutanoic acid. L-Valine + 2-Oxoglutarate <=> 3-Methyl-2-oxobutanoic acid + L-Glutamate (R01214, EC 2.6.1.42). Catalysed by branched-chain amino acid aminotransferase: ilvE (ABFI50_08410).
Step 2: 3-Methyl-2-oxobutanoic acid => 2-Dehydropantoate. 5,10-Methylenetetrahydrofolate + 3-Methyl-2-oxobutanoic acid + H2O <=> Tetrahydrofolate + 2-Dehydropantoate (R01226, EC 2.1.2.11). Catalysed by 3-methyl-2-oxobutanoate hydroxymethyltransferase: panB (ABFI50_13045).
Step 3: 2-Dehydropantoate <=> (R)-Pantoate. Reaction R02472.
Step 4: New starting compound: L-Aspartate => beta-Alanine. L-Aspartate <=> beta-Alanine + CO2 (R00489, EC 4.1.1.11). Catalysed by aspartate 1-decarboxylase: panD (ABFI50_13035).
Step 5: (R)-Pantoate + beta-Alanine => Pantothenate. ATP + (R)-Pantoate + beta-Alanine <=> AMP + Diphosphate + Pantothenate (R02473, EC 6.3.2.1). Catalysed by pantoate--beta-alanine ligase: panC (ABFI50_13040).

Further reactions
* Pantetheine 4'-phosphate <=> Dephospho-CoA. ATP + Pantetheine 4'-phosphate <=> Diphosphate + Dephospho-CoA (R03035, EC 2.7.7.3). Catalysed by pantetheine-phosphate adenylyltransferase: coaD (ABFI50_09720).
* Pantothenate => D-4'-Phosphopantothenate. ATP + Pantothenate <=> ADP + D-4'-Phosphopantothenate (R03018, EC 2.7.1.33). Catalysed by type I pantothenate kinase: coaA (ABFI50_10135).
* Pantetheine 4'-phosphate <=> Dephospho-CoA. Dephospho-CoA + H2O <=> Pantetheine 4'-phosphate + AMP (R03036, EC 3.6.1.9). Catalysed by nucleoside triphosphate diphosphatase: mazG (ABFI50_04615).
* CoA + Apo-[acyl-carrier protein] => Acyl-carrier protein + Adenosine 3',5'-bisphosphate. CoA + Apo-[acyl-carrier protein] <=> Adenosine 3',5'-bisphosphate + Acyl-carrier protein (R01625, EC 2.7.8.7). Catalysed by holo-[acyl-carrier protein] synthase: acpS (ABFI50_03635).
* Acyl-carrier protein => Pantetheine 4'-phosphate + Apo-[acyl-carrier protein]. Acyl-carrier protein + H2O <=> Pantetheine 4'-phosphate + Apo-[acyl-carrier protein] (R01623, EC 3.1.4.14). Catalysed by acyl carrier protein phosphodiesterase: acpH (ABFI50_13915).
* Pyruvate => (S)-2-Acetolactate. (S)-2-Acetolactate + CO2 <=> 2 Pyruvate (R00226, EC 2.2.1.6). Catalysed by acetolactate synthase I/III small subunit: ilvN (ABFI50_09405), ilvN (ABFI50_12700); acetolactate synthase II small subunit: ilvM (ABFI50_08415).
* (S)-2-Acetolactate => (R)-2,3-Dihydroxy-3-methylbutanoate. (R)-2,3-Dihydroxy-3-methylbutanoate + NADP+ <=> (S)-2-Acetolactate + NADPH + H+ (R04439, EC 1.1.1.86). Catalysed by ketol-acid reductoisomerase: ilvC (ABFI50_08390).
* Pantetheine => Pantetheine 4'-phosphate. ATP + Pantetheine <=> ADP + Pantetheine 4'-phosphate (R02971, EC 2.7.1.33). Catalysed by type I pantothenate kinase: coaA.
* N-((R)-Pantothenoyl)-L-cysteine => (R)-4'-Phosphopantothenoyl-L-cysteine. ATP + N-((R)-Pantothenoyl)-L-cysteine <=> ADP + (R)-4'-Phosphopantothenoyl-L-cysteine (R04391, EC 2.7.1.33). Catalysed by type I pantothenate kinase: coaA.

Modules complete in this genome
* Coenzyme A biosynthesis, pantothenate => CoA (M00120)
